Taurine and hypotaurine metabolism in Lapidilactobacillus dextrinicus DSM 20335
Subsystem of Lactobacillus dextrinicus DSM 20335 (Tjmoutinho/Lactobacillus), a genome-scale metabolic model of Lapidilactobacillus dextrinicus DSM 20335. It holds 3 reactions and 4 genes.
The model file names no subsystems; reactions are grouped by the subsystem or pathway that their identifiers have in BiGG, VMH, KEGG or MetaCyc, so a group may be only a fragment of its pathway.

1. ATP:acetate phosphotransferase, EC 2.7.2.1, 2.7.2.15
   ATP + Acetate <-> ADP + Acetylphosphate  (cytosol)
   Genes: 1423738_._3_._peg_._127 or 1423738_._3_._peg_._1719

2. acetyl-CoA:phosphate acetyltransferase, EC 2.3.1.8
   Phosphate + Acetyl-CoA <-> CoA + Acetylphosphate  (cytosol)
   Genes: 1423738_._3_._peg_._1748

3. L-arginine:taurine amidinotransferase, EC 2.1.4.1
   L-Arginine + Taurine <-> Ornithine + Taurocyamine  (cytosol)
   Genes: 1423738_._3_._peg_._816

Genes: 1423738_._3_._peg_._127, 1423738_._3_._peg_._1719, 1423738_._3_._peg_._816, 1423738_._3_._peg_._1748